MetaCyc:L-Ndelta-acetylornithine biosynthesis in an organism or community that the file does not name
Subsystem of Model Exported from COBRA Toolbox (emilpaulitz/PCM), a genome-scale metabolic model of an organism or community that the file does not name. It holds 6 reactions and 1 gene.

1. L-arginine amidinohydrolase (R00551), EC 3.5.3.1
   H2O, water + L-Arginine + 0.00931979 prot_Q9ZPF5 => L-Ornithine + Urea  (chloroplast)
   Genes: At4g08870
   Note: Imported from aragem model, gpr from Uniprot

2. L-arginine amidinohydrolase (reversible) (R00551_REV), EC 3.5.3.1
   L-Ornithine + Urea + 0.00931979 prot_Q9ZPF5 => H2O, water + L-Arginine  (chloroplast)
   Genes: At4g08870
   Note: Imported from aragem model, gpr from Uniprot

3. (spontaneous) (reversible) (R03314_REV)
   H2O, water + H+, proton + (S)-1-pyrroline-5-carboxylate => L-glutamic  (chloroplast)

4. L-ornithine:2-oxo-acid aminotransferase (reversible) (R00667_REV), EC 2.6.1.13
   Glutamate + L-glutamic + 0.446751 prot_standard => alpha-Ketoglutarate, 2-Oxoglutarate + L-Ornithine + H+, proton  (chloroplast)
   Note: Evidence and GPR from Uniprot or BRENDA

5. L-ornithine:2-oxo-acid aminotransferase (R00667), EC 2.6.1.13
   alpha-Ketoglutarate, 2-Oxoglutarate + L-Ornithine + H+, proton + 0.446751 prot_standard => Glutamate + L-glutamic  (chloroplast)
   Note: Evidence and GPR from Uniprot or BRENDA

6. (spontaneous) (R03314)
   L-glutamic => H2O, water + H+, proton + (S)-1-pyrroline-5-carboxylate  (chloroplast)